One subsystem of B_producta (DriesClose/Validation-PaRMMoSaHN), a genome-scale metabolic model of an organism or community that the file does not name: 20 reactions and 11 genes.

reaction | equation | compartment | EC | gene rule | PMID
acetyl-CoA:phosphate acetyltransferase | Phosphate + Acetyl-CoA ⇌ CoA + Acetylphosphate | cytosol | 2.3.1.8 | OCPOBL_18935 | -
ATP:acetate phosphotransferase | ATP + Acetate ⇌ ADP + Acetylphosphate | cytosol | 2.7.2.1 | OCPOBL_05090 | -
Ethanol:NAD+ oxidoreductase | NAD + Ethanol ⇌ H+ + NADH + Acetaldehyde | cytosol | 1.1.1.1 | OCPOBL_15640 | -
Glycerol:NAD+ oxidoreductase | NAD + Glycerol ⇌ H+ + NADH + D-Glyceraldehyde | cytosol | 1.1.1.1 | OCPOBL_05505 or OCPOBL_15640 or OCPOBL_23490 | -
Retinol:NAD+ oxidoreductase | NAD + Retinol ⇌ H+ + NADH + Retinal | cytosol | 1.1.1.1 | OCPOBL_15640 | -
Propane-1,3-diol:NAD+ 1-oxidoreductase | H+ + NADH + Propanal ⇌ NAD + Optal | cytosol | 1.1.1.1 | OCPOBL_06500 or OCPOBL_08295 or OCPOBL_14770 or OCPOBL_15640 or OCPOBL_18875 or OCPOBL_27465 | -
Phenylethylalcohol:NAD+ oxidoreductase | NAD + 2-phenylethanol ⇌ H+ + NADH + alpha-Tolualdehyde | cytosol | 1.1.1.1 | OCPOBL_15640 | -
4-Hydroxyphenylethanol:NAD+ oxidoreductase | NAD + Tyrosol ⇌ H+ + NADH + 4-Hydroxyphenylacetaldehyde | cytosol | 1.1.1.1 | OCPOBL_15640 | -
rxn03282 | NAD + 5beta-Cholestane-3alpha,7alpha,26-triol ⇌ H+ + NADH + 3alpha,7alpha-Dihydroxy-5beta-cholestan-26-al | cytosol | 1.1.1.1 | OCPOBL_15640 | -
3,4-Dihydroxyphenylethyleneglycol:NAD+ oxidoreductase | NAD + 3,4-Dihydroxyphenylethyleneglycol ⇌ H+ + NADH + 3,4-Dihydroxymandelaldehyde | cytosol | 1.1.1.1 | OCPOBL_15640 | -
acetaldehyde hydro-lyase | H2O + Ethyne → Acetaldehyde | cytosol | 4.2.1.112 | OCPOBL_04305 | -
3-Methylbutanol:NAD(P) oxidoreductase | NAD + Isoamyl alcohol ⇌ H+ + NADH + 3-Methylbutanal | cytosol | 1.1.1.1 | OCPOBL_15640 | -
1-hydroxymethylnaphthalene:NAD+ oxidoreductase | NAD + 1-Naphthalenemethanol ⇌ H+ + NADH + 1-Naphthaldehyde | cytosol | 1.1.1.1 | OCPOBL_15640 | -
(2-naphthyl)methanol:NAD+ oxidoreductase | NAD + (2-Naphthyl)methanol ⇌ H+ + NADH + 2-Naphthaldehyde | cytosol | 1.1.1.1 | OCPOBL_15640 | -
Trichloroethanol:NAD+ oxidoreductase | H+ + NADH + Chloral hydrate → H2O + NAD + Trichloroethanol | cytosol | 1.1.1.1 | OCPOBL_15640 | -
alcophosphamide:NAD+ oxidoreductase | H+ + NADH + Aldophosphamide ⇌ NAD + Alcophosphamide | cytosol | 1.1.1.1 | OCPOBL_15640 | -
2-phenyl-1,3-propanediol monocarbamate:NAD+ oxidoreductase | NAD + 2-Phenyl-1,3-propanediol monocarbamate ⇌ H+ + NADH + 3-Carbamoyl-2-phenylpropionaldehyde | cytosol | 1.1.1.1 | OCPOBL_15640 | -
4-hydroxy-5-phenyltetrahydro-1,3-oxazin-2-one:NAD+ oxidoreductase | NAD + 4-Hydroxy-5-phenyltetrahydro-1,3-oxazin-2-one ⇌ H+ + NADH + 5-Phenyl-1,3-oxazinane-2,4-dione | cytosol | 1.1.1.1 | OCPOBL_15640 | -
trans-3-Chloro-2-propene-1-ol:NAD+ oxidoreductase | NAD + trans-3-Chloro-2-propene-1-ol ⇌ H+ + NADH + 3-Chloroallyl aldehyde | cytosol | 1.1.1.1 | OCPOBL_15640 | -
cis-3-Chloro-2-propene-1-ol:NAD+ oxidoreductase | NAD + cis-3-Chloro-2-propene-1-ol ⇌ H+ + NADH + cis-3-Chloroallyl aldehyde | cytosol | 1.1.1.1 | OCPOBL_15640 | -

Subsystem: acetylene degradation